KBase model GCF_000226295.1, a genome-scale metabolic model of Chloracidobacterium thermophilum B: subsystems with one or two reactions
The model file names no subsystems; reactions are grouped by the subsystem or pathway that their identifiers have in BiGG, VMH, KEGG or MetaCyc, so a group may be only a fragment of its pathway.

- NADP + (S)-3-Hydroxybutyryl-CoA <-> NADPH + H+ + Acetoacetyl-CoA in the cytosol. (S)-3-Hydroxybutanoyl-CoA:NADP+ oxidoreductase (EC 1.1.1.157), encoded by CABTHER_RS01415 and CABTHER_RS11425.
Subsystem: Benzoate degradation

- H2O + LACT <-> D-Glucose + Galactose in the cytosol. Lactose galactohydrolase (EC 3.2.1.108, 3.2.1.23), encoded by CABTHER_RS04285 and CABTHER_RS13850 and CABTHER_RS12150.
- Maltose + Maltohexaose <-> D-Glucose + Maltoheptaose in the cytosol. Amylomaltase (maltohexaose) (EC 2.4.1.25), encoded by CABTHER_RS14495.
Subsystem: Alternate Carbon Metabolism

- D-Arabinose5-phosphate <-> D-Ribulose5-phosphate in the cytosol. D-arabinose-5-phosphate aldose-ketose-isomerase (EC 5.3.1.13), encoded by CABTHER_RS08535.
Subsystem: superpathway of (Kdo)2-lipid A biosynthesis

- H2O + PPi -> 2 Phosphate + H+ in the cytosol. diphosphate phosphohydrolase (EC 3.6.1.1), encoded by CABTHER_RS09605.
Subsystem: (aminomethyl)phosphonate degradation

- H2S2O3 + O-Acetyl-L-serine + trdrd -> Acetate + H+ + Sulfite + L-Cysteine + trdox in the cytosol. O3-acetyl-L-serine:thiosulfate 2-amino-2-carboxyethyltransferase (reducing, L-cysteine-forming) (EC 2.5.1.47, 2.5.1.49), encoded by CABTHER_RS03880 and CABTHER_RS13985.
Subsystem: Cysteine Metabolism

- ATP + Acetate <-> ADP + Acetylphosphate in the cytosol. ATP:acetate phosphotransferase (EC 2.7.2.1, 2.7.2.15), encoded by CABTHER_RS14755.
- Phosphate + Acetyl-CoA <-> CoA + Acetylphosphate in the cytosol. acetyl-CoA:phosphate acetyltransferase (EC 2.3.1.8), encoded by CABTHER_RS09365.
Subsystem: Taurine and hypotaurine metabolism

- H2O [cytosol] -> H2O [extracellular space]. H2Ot5, no gene assigned.
Subsystem: Transport, Vacuolar

- S-Dihydroorotate + Menaquinone 8 -> Orotate + Menaquinol 8 in the cytosol. dihydroorotic acid (menaquinone-8) (EC 1.3.3.1), encoded by CABTHER_RS00980 and CABTHER_RS11755.
Subsystem: Purine and Pyrimidine Biosynthesis

- UDP-N-acetyl-D-mannosamine + Undecaprenyl diphospho N-acetyl-glucosamine <-> UDP + N-Acetyl-beta-D-mannosaminyl-1,4-N-acetyl-D- glucosaminyldiphosphoundecaprenol in the cytosol. UDP-N-acetyl-D-mannosamine:N-acetyl-beta-D-glucosaminyldiphosphoundecaprenol beta-1,4-N-acetylmannosaminyltransferase (EC 2.4.1.187), encoded by CABTHER_RS08165.
Subsystem: poly(ribitol phosphate) wall teichoic acid biosynthesis I (B. subtilis)

- L-Glutamate + L-3-Cyanoalanine <-> H2O + gamma-Glutamyl-beta-cyanoalanine in the cytosol. (5-Glutamyl)-peptide:amino-acid 5-glutamyltransferase (EC 2.3.2.2), encoded by CABTHER_RS13925 and CABTHER_RS13915.
Subsystem: Cyanoamino acid metabolism

- Isopentenyldiphosphate + all-trans-Hexaprenyl diphosphate -> PPi + H+ + all-trans-Heptaprenyl diphosphate in the cytosol. trans-hexaprenyltranstransferase (EC 2.5.1.-, 2.5.1.30), encoded by CABTHER_RS00820.
Subsystem: Teichoic acid biosynthesis

- Glycerol-3-phosphate + strcoa -> CoA + 1-octadecanoyl-sn-glycerol 3-phosphate in the cytosol. acyl-CoA:sn-glycerol-3-phosphate 1-O-acyltransferase (EC 2.3.1.15), encoded by CABTHER_RS11440.
Subsystem: superpathway of phospholipid biosynthesis I (bacteria)

- Sedoheptulose 1,7-bisphosphate <-> Glycerone-phosphate + D-Erythrose4-phosphate in the cytosol. Sedoheptulose 1,7-bisphosphate D-glyceraldehyde-3-phosphate-lyase (EC 4.1.2.-, 4.1.2.13), encoded by CABTHER_RS08510.
- D-fructose-6-phosphate + Glyceraldehyde3-phosphate <-> D-Xylulose5-phosphate + D-Erythrose4-phosphate in the cytosol. D-Fructose 6-phosphate:D-glyceraldehyde-3-phosphate glycolaldehyde transferase (EC 2.2.1.1), encoded by CABTHER_RS06355.
Subsystem: Carbon fixation in photosynthetic organisms

- ATP + NH3 + Undecaprenyl-diphospho-N-acetylmuramoyl-(N-acetylglucosamine)-L-alanyl-D-glutamyl-L-lysyl-D-alanyl-D-alanine -> ADP + Phosphate + H+ + Undecaprenyl-diphospho-N-acetylmuramoyl-(N-acetylglucosamine)-L-alanyl-D-glutaminyl-L-lysyl-D-alanyl-D-alanine in the cytosol. Undecaprenyl-diphospho-N-acetylmuramoyl-(N-acetylglucosamine)- (EC 6.3.1.2), encoded by CABTHER_RS09815.
Subsystem: Peptidoglycan Metabolism

- UTP + Glucose-1-phosphate <-> PPi + UDP-glucose in the cytosol. UTP:alpha-D-glucose-1-phosphate uridylyltransferase (EC 2.7.7.9), encoded by CABTHER_RS05355 and CABTHER_RS04310.
Subsystem: Pentose and glucuronate interconversions

- 2 H+ + 2 O2- -> O2 + H2O2 in the cytosol. Superoxide:superoxide oxidoreductase (EC 1.15.1.1), encoded by CABTHER_RS13245 and CABTHER_RS02435.
Subsystem: superoxide radicals degradation

- H2O + GTP -> Formate + H+ + 7,8-Dihydroneopterin 3'-triphosphate in the cytosol. GTP 7,8-8,9-dihydrolase (EC 3.5.4.16), encoded by CABTHER_RS00045.
- 1-4-Dihydroxy-2-naphthoate + Farnesylfarnesylgeraniol -> CO2 + PPi + 2-Demethylmenaquinol 8 in the cytosol. 1,4-dihydroxy-2-naphthoate octaprenyltransferase (EC 2.5.1.74), no gene assigned.
Subsystem: superpathway of chorismate metabolism

- 2-Oxo-6-aminocaproate -> H2O + H+ + delta1-Piperideine-2-carboxylate in the cytosol. 6-Amino-2-oxohexanoate cyclation, no gene assigned.
- NADH + H+ + Crotonyl-CoA -> NAD + Butyryl-CoA in the cytosol. Butanoyl-CoA:(acceptor) 2,3-oxidoreductase (EC 1.3.1.44, 1.3.8.1), encoded by CABTHER_RS07270 and CABTHER_RS09555 and CABTHER_RS04105.
Subsystem: Lysine degradation

- H+ + H2CO3 <-> H2O + CO2 in the cytosol. carbonate hydro-lyase (carbon-dioxide-forming) (EC 4.2.1.1), encoded by CABTHER_RS00015 and CABTHER_RS04440.
Subsystem: Nitrogen metabolism

- Fumarate + Menaquinol 8 <-> Succinate + Menaquinone 8 in the cytosol. fumarate reductase (EC 1.3.99.1), encoded by CABTHER_RS02755 or CABTHER_RS02760 or (CABTHER_RS02755 and CABTHER_RS02745).
- Fumarate + 2-Demethylmenaquinol 8 <-> Succinate + 2-Demethylmenaquinone 8 in the cytosol. fumarate reductase (EC 1.3.99.1), encoded by CABTHER_RS02755 or CABTHER_RS02760 or (CABTHER_RS02755 and CABTHER_RS02745).
Subsystem: Citric Acid Cycle

- NADH [cytosol] + 4.5 H+ [cytosol] + Ubiquinone-8 [cytosol] <-> NAD [cytosol] + 3.5 H+ [extracellular space] + Ubiquinol-8 [cytosol]. NADH dehydrogenase (ubiquinone-8 & 3.5 protons) (EC 1.6.5.3), encoded by CABTHER_RS00730 and CABTHER_RS09970 and CABTHER_RS11040 and CABTHER_RS09960 and CABTHER_RS05510 and CABTHER_RS06670 and CABTHER_RS09980 and CABTHER_RS09185 and CABTHER_RS02315 and CABTHER_RS06665 and CABTHER_RS05505 and CABTHER_RS06680 and CABTHER_RS09965 and CABTHER_RS09975 and CABTHER_RS05520 and CABTHER_RS09985 and CABTHER_RS08185 and CABTHER_RS02625 and CABTHER_RS07600 and CABTHER_RS05515 and CABTHER_RS05500 and CABTHER_RS06660 and CABTHER_RS09190 and CABTHER_RS15945.
Subsystem: Oxidoreduction of electron transfer metabolites

- Isopentenyldiphosphate + Farnesyldiphosphate -> PPi + H+ + trans,trans,cis-Geranylgeranyl diphosphate in the cytosol. Farnesyl diphosphate:Isopentenyl diphosphate farnesyl cistransferase (EC 2.5.1.-), encoded by CABTHER_RS10300.
Subsystem: rubber biosynthesis

- 3 H+ + kdo2-lipid a + ADP-L-glycero-D-manno-heptose -> ADP + heptosyl-kdo2-lipidA in the cytosol. heptosyltransferase I (LPS core synthesis) (EC 2.4.-.-), no gene assigned.
- ADP-L-glycero-D-manno-heptose + heptosyl-kdo2-lipidA <-> ADP + heptosyl-heptosyl-kdo2-lipidA in the cytosol. heptosyltransferase II (LPS core synthesis) (EC 2.-.-.-), encoded by CABTHER_RS12010.
Subsystem: Lipid A-core biosynthesis (E. coli K-12)

- NAD + 6-Phospho-D-gluconate <-> NADH + CO2 + D-Ribulose5-phosphate in the cytosol. rxn11040 (EC 1.1.1.343, 1.1.1.44), encoded by CABTHER_RS06365.
Subsystem: heterolactic fermentation

- ADP [cytosol] + Phosphate [cytosol] + 4 H+ [extracellular space] <-> H2O [cytosol] + ATP [cytosol] + 3 H+ [cytosol]. F(1)-ATPase (EC 3.6.3.14, 7.1.2.2), encoded by CABTHER_RS07980 and CABTHER_RS05650 and CABTHER_RS07985 and CABTHER_RS01020 and CABTHER_RS07990.
Subsystem: ATP biosynthesis

- L-Alanine <-> D-Alanine in the cytosol. alanine racemase (EC 5.1.1.1), encoded by CABTHER_RS00260.
- ATP + 2 D-Alanine -> ADP + Phosphate + H+ + Ala-Ala in the cytosol. D-AlanineD-Alanine ligase (ADP-forming) (EC 6.3.2.4), no gene assigned.
Subsystem: D-Alanine metabolism

- ATP + CoA + Acetoacetate -> PPi + AMP + H+ + Acetoacetyl-CoA in the cytosol. Acetoacetate:CoA ligase (AMP-forming) (EC 6.2.1.16), encoded by CABTHER_RS01200 and CABTHER_RS07245 and CABTHER_RS12415 and CABTHER_RS02010 and CABTHER_RS12400 and CABTHER_RS00495 and CABTHER_RS14940.
Subsystem: Butanoate metabolism

- NADH + H+ + Ubiquinone-8 -> NAD + Ubiquinol-8 in the cytosol. dihydronicotinamide adenine dinucleotide-coenzyme Q reductase (EC 1.6.5.2, 1.6.5.3, 1.6.5.9), encoded by CABTHER_RS14965 and CABTHER_RS05440 and CABTHER_RS00685.
- Succinate + Ubiquinone-8 <-> Fumarate + Ubiquinol-8 in the cytosol. fumarate reductase complex (i.e. FRD, involved in anaerobic respiration, repressed in aerobic respiration) (EC 1.3.5.1, 1.3.99.1), encoded by CABTHER_RS02755 or CABTHER_RS02760 or (CABTHER_RS02755 and CABTHER_RS02745).
Subsystem: aerobic respiration I (cytochrome c)

- Isopentenyldiphosphate + Geranylgeranyl diphosphate -> PPi + H+ + pendp in the cytosol. geranylgeranyl-diphosphate:isopentenyl-diphosphate transtransferase (EC 2.5.1.81), encoded by CABTHER_RS00820.
Subsystem: ophiobolin F biosynthesis

- UDP-N-acetylglucosamine + Undecaprenylphosphate <-> UMP + Undecaprenyl diphospho N-acetyl-glucosamine in the cytosol. UDP-N-acetyl-D-glucosamine:undecaprenyl-phosphate N-acetyl-D-glucosamine phosphotransferase (EC 2.7.8.33), encoded by CABTHER_RS14500.
Subsystem: enterobacterial common antigen biosynthesis

- Isopentenyldiphosphate + pendp -> PPi + H+ + all-trans-Hexaprenyl diphosphate in the cytosol. PPTT (EC 2.5.1.-, 2.5.1.33), encoded by CABTHER_RS00820.
Subsystem: Quinone Biosynthesis

- H2O + ATP + Selenide <-> Phosphate + AMP + 2 H+ + Selenophosphate in the cytosol. ATP:selenide, water phosphotransferase (EC 2.7.9.3), encoded by CABTHER_RS12075.
Subsystem: Selenocompound metabolism

- ATP + CoA + ocdca -> PPi + AMP + H+ + strcoa in the cytosol. acyl-coenzyme A ligase (EC 6.2.1.3), encoded by CABTHER_RS01200 and CABTHER_RS07245 and CABTHER_RS12415 and CABTHER_RS02010 and CABTHER_RS12400 and CABTHER_RS00495 and CABTHER_RS14940.
- ATP + CoA + Myristic acid -> PPi + AMP + H+ + Myristoyl-CoA in the cytosol. acyl-coenzyme A ligase (EC 6.2.1.3), encoded by CABTHER_RS01200 and CABTHER_RS07245 and CABTHER_RS12415 and CABTHER_RS02010 and CABTHER_RS12400 and CABTHER_RS00495 and CABTHER_RS14940.
Subsystem: long-chain fatty acid activation

- NAD + 3-Hydroxyisobutyrate <-> NADH + H+ + 3-Oxo-2-methylpropanoate in the cytosol. 3-Hydroxy-2-methylpropanoate:NAD+ oxidoreductase (EC 1.1.1.31), encoded by CABTHER_RS07250 and CABTHER_RS11425 and CABTHER_RS13890.
- NADH + H+ + Dimethylacryloyl-CoA -> NAD + Isovaleryl-CoA in the cytosol. acyl-CoA dehydrogenase (isovaleryl-CoA) (EC 1.3.99.10), no gene assigned.
Subsystem: Valine, leucine, and isoleucine metabolism

- CO2 + H+ + Succinyl-CoA + Reducedferredoxin <-> CoA + 2-Oxoglutarate + Oxidizedferredoxin in the cytosol. 2-oxoglutarate synthase (rev) (EC 1.2.7.3), encoded by CABTHER_RS12725 or CABTHER_RS12720.
Subsystem: Central Metabolism

- Fumarate + FADH2 -> FAD + Succinate + H+ in the cytosol. Succinate:(acceptor) oxidoreductase (EC 1.3.99.1), encoded by CABTHER_RS02760 and CABTHER_RS02755 and CABTHER_RS02745.
Subsystem: Carbon fixation pathways in prokaryotes

- H2O + 4-Nitrophenyl phosphate -> Phosphate + PNP in the cytosol. 4-Nitrophenyl phosphate phosphohydrolase (EC 3.1.3.1, 3.1.3.2, 3.1.3.41), encoded by CABTHER_RS05985 and CABTHER_RS07455 and CABTHER_RS02360.
Subsystem: Aminobenzoate degradation

- S-Dihydroorotate + Ubiquinone-8 -> Orotate + Ubiquinol-8 in the cytosol. (S)-dihydroorotate:quinone oxidoreductase (EC 1.3.3.1, 1.3.5.2), encoded by CABTHER_RS11755 and CABTHER_RS00980.
Subsystem: superpathway of histidine, purine, and pyrimidine biosynthesis

- ATP + Sedoheptulose7-phosphate <-> ADP + H+ + Sedoheptulose 1,7-bisphosphate in the cytosol. ATP:Sedoheptulose 7-phosphate 1-phosphotransferase (EC 2.7.1.11), encoded by CABTHER_RS09280.
Subsystem: sedoheptulose bisphosphate bypass

- NADP + D-glucose-6-phosphate <-> NADPH + H+ + 6-phospho-D-glucono-1-5-lactone in the cytosol. D-glucose-6-phosphate:NADP+ 1-oxidoreductase (EC 1.1.1.363, 1.1.1.49), encoded by CABTHER_RS06370.
Subsystem: pentose phosphate pathway (oxidative branch) I

- ATP + CoA + octadecenoate -> PPi + AMP + Octadecenoyl-CoA in the cytosol. fatty-acid--CoA ligase (octadecenoate), encoded by CABTHER_RS01200 and CABTHER_RS07245 and CABTHER_RS12415 and CABTHER_RS02010 and CABTHER_RS12400 and CABTHER_RS00495 and CABTHER_RS14940.
Subsystem: Fatty acid activation

- 16 NADPH + 15 H+ + Acetoacetyl-ACP + 7 Malonyl-acyl-carrierprotein- -> 8 H2O + 16 NADP + 7 CO2 + 7 ACP + Octadecanoyl-ACP in the cytosol. Fatty acid biosynthesis (n-C18:0), no gene assigned.
Subsystem: Fatty acid synthesis

- Ca2+ [extracellular space] + H+ [cytosol] -> Ca2+ [cytosol] + H+ [extracellular space]. calcium transport in/out via proton antiporter (EC 2.A.19.-.-), no gene assigned.
Subsystem: Transport, extracellular

- H2O + Acetyl-CoA + Acetoacetyl-CoA -> CoA + H+ + HMG-CoA in the cytosol. acetyl-CoA:acetoacetyl-CoA C-acetyltransferase (thioester-hydrolysing, carboxymethyl-forming) (EC 2.3.3.10, 4.1.3.5), no gene assigned.
Subsystem: Synthesis and degradation of ketone bodies

- H2O + NADP + p-Hydroxybenzaldehyde -> NADPH + 2 H+ + 4-Hydroxybenzoate in the cytosol. 4-Hydroxybenzaldehyde:NADP+ oxidoreductase (EC 1.2.1.7), no gene assigned.
Subsystem: Toluene degradation

- Pyruvate + L-Aspartate4-semialdehyde -> 2 H2O + H+ + Dihydrodipicolinate in the cytosol. L-Aspartate-4-semialdehyde hydro-lyase (adding pyruvate and cyclizing) (EC 4.2.1.52), no gene assigned.
Subsystem: L-lysine biosynthesis I

- 12 NADPH + Acetyl-CoA + 17 H+ + 6 Malonyl-CoA -> 5 H2O + 12 NADP + 7 CoA + 6 CO2 + Myristic acid in the cytosol. b-ketoacyl synthetase (n-C14:0), no gene assigned.
Subsystem: Lipids